Glyoxylate Metabolism in Achromobacter xylosoxidans
Subsystem of Achromobacter xylosoxidans GCA_001810925.1 (cristalzucsd/Achromobacter_xylosoxidans), a genome-scale metabolic model of Achromobacter xylosoxidans. It holds 5 reactions and 5 genes.
The model file names no subsystems; reactions are grouped by the subsystem or pathway that their identifiers have in BiGG, VMH, KEGG or MetaCyc, so a group may be only a fragment of its pathway.

reaction | equation | compartment | EC | gene rule | PMID
Glycerate kinase | ATP + (R)-Glycerate -> H+ + 3-Phospho-D-glycerate + ADP | cytoplasm | 2.7.1.31 | G_OFL45773__46__1 [OFL45773.1] | -
Dehydroglycine Hydratase | H+ + Dehydroglycine + H2O -> Glyoxylate + Ammonium | cytoplasm | - | G_OFL39593__46__1 [OFL39593.1] | -
Glyoxalate carboligase | H+ + 2 Glyoxylate -> 2-Hydroxy-3-oxopropanoate + CO2 | cytoplasm | 4.1.1.47 | G_OFL40658__46__1 [OFL40658.1] | -
Glycolate dehydrogenase (NAD) | H+ + Glyoxylate + NADH -> Glycolate + NAD+ | cytoplasm | 1.1.1.79, 1.1.1.26, 1.1.1.29 | G_OFL43937__46__1 [OFL43937.1] or G_OFL39607__46__1 [OFL39607.1] | -
Glycolate dehydrogenase (NADP) | H+ + Glyoxylate + NADPH -> Glycolate + NADP+ | cytoplasm | 1.1.1.79 | G_OFL43937__46__1 [OFL43937.1] or G_OFL39607__46__1 [OFL39607.1] | -

Genes: G_OFL40658__46__1, G_OFL43937__46__1, G_OFL39607__46__1, G_OFL45773__46__1, G_OFL39593__46__1